Novobiocin biosynthesis in Meiothermus silvanus (strain ATCC 700542 / DSM 9946 / VI-R2)
Subsystem of Path2Models BMID000000141129, a genome-scale metabolic model of Meiothermus silvanus (strain ATCC 700542 / DSM 9946 / VI-R2). It holds 2 reactions and 6 genes.
The model assigns no subsystems; reactions are grouped by the KEGG pathway of their KEGG reaction, so a group may be only a fragment of its pathway. Arrows are two-way because the pipeline did not curate directions.

1. L-tyrosine:2-oxoglutarate aminotransferase (MNXR32524_i), EC 2.6.1.1, 2.6.1.5, 2.6.1.57, 2.6.1.9
   2-oxoglutarate + L-tyrosine zwitterion <-> 3-(4-hydroxyphenyl)pyruvate + L-glutamate  (intracellular)
   Genes: Mesil_3018 or Mesil_2619 or Mesil_3402 or MetaCyc_GJ9Q_2608_MONOMER

2. Prephenate:NAD+ oxidoreductase(decarboxylating) (MNXR4402_i), EC 1.3.1.12, 1.3.1.43, 1.3.1.52
   prephenate + NAD(+) <-> NADH(2-) + CO(2) + 3-(4-hydroxyphenyl)pyruvate  (intracellular)
   Genes: Mesil_1613 or MetaCyc_GJ9Q_1643_MONOMER

Genes: Mesil_3018, Mesil_2619, Mesil_3402, MetaCyc_GJ9Q_2608_MONOMER, Mesil_1613, MetaCyc_GJ9Q_1643_MONOMER